KBase model GCF_000980835.1: Streptomycin biosynthesis
Organism: Corynebacterium kutscheri
5 reactions and 4 genes.
The model file names no subsystems; reactions are grouped by the subsystem or pathway that their identifiers have in BiGG, VMH, KEGG or MetaCyc, so a group may be only a fragment of its pathway.

1. dTTP:alpha-D-glucose-1-phosphate thymidylyltransferase (rxn01675_c0), EC 2.7.7.24
   Glucose-1-phosphate + TTP ⇌ PPi + dTDPglucose  (cytosol)
   Genes: UL82_RS01050
   KEGG R02328

2. dTDPglucose 4,6-hydro-lyase (rxn01997_c0), EC 4.2.1.46
   dTDPglucose → H2O + dTDP-4-oxo-6-deoxy-D-glucose  (cytosol)
   Genes: UL82_RS01060
   KEGG R06513

3. dTDP-4-dehydro-6-deoxy-D-glucose 3,5-epimerase (rxn02000_c0), EC 5.1.3.13
   dTDP-4-oxo-6-deoxy-D-glucose ⇌ dTDP-4-oxo-L-rhamnose  (cytosol)
   Genes: UL82_RS01055
   KEGG R06514

4. dTDP-6-deoxy-L-mannose:NADP+ 4-oxidoreductase (rxn02003_c0), EC 1.1.1.133
   NADP + dTDP-rhamnose ⇌ NADPH + H+ + dTDP-4-oxo-L-rhamnose  (cytosol)
   Genes: UL82_RS01055
   KEGG R02777

5. 1D-myo-Inositol 3-phosphate phosphohydrolase (rxn00883_c0), EC 3.1.3.25
   H2O + Inositol 3-phosphate → Phosphate + L-Inositol  (cytosol)
   Genes: UL82_RS05885
   KEGG R01187

Genes: UL82_RS01055, UL82_RS01060, UL82_RS01050, UL82_RS05885